One subsystem of Phenylobacterium-zucineum (paromita98/RECONSTRUCTION-OF-GENOME-SCALE-METABOLIC-MODEL), a genome-scale metabolic model of Phenylobacterium zucineum: 4 reactions and 1 gene.

- H+ + O2 + NADH + 4-Chlorobiphenyl → NAD + cis-2,3-Dihydro-2,3-dihydroxy-4'-chlorobiphenyl in the cytosol. biphenyl,NADH:oxygen oxidoreductase (2,3-hydroxylating) (EC 1.14.12.18), encoded by NC_011144_1_211762_212964. KEGG R05261; MetaNetX MNXR109434.
- H+ + O2 + NADPH + 4-Chlorobiphenyl → NADP + cis-2,3-Dihydro-2,3-dihydroxy-4'-chlorobiphenyl in the cytosol. rxn03574 (EC 1.14.12.18), encoded by NC_011144_1_211762_212964. KEGG R05262; MetaNetX MNXR109435.
- H+ + O2 + NADH + Biphenyl → NAD + cis-2,3-Dihydro-2,3-dihydroxybiphenyl in the cytosol. biphenyl,NADH2:oxygen oxidoreductase (2,3-hydroxylating) (EC 1.14.12.18), encoded by NC_011144_1_211762_212964. KEGG R05263; MetaNetX MNXR109436.
- H+ + O2 + NADPH + Biphenyl → NADP + cis-2,3-Dihydro-2,3-dihydroxybiphenyl in the cytosol. biphenyl,NADH:oxygen oxidoreductase (2,3-hydroxylating) (EC 1.14.12.18), encoded by NC_011144_1_211762_212964. KEGG R05264; MetaNetX MNXR109437.

Subsystem: biphenyl degradation